Pantothenate and CoA biosynthesis in Pseudomonas putida
Subsystem of Pseudomonas putida GB-1 (ModelSEED/ProjectNotebooks), a genome-scale metabolic model of Pseudomonas putida. It holds 12 reactions and 12 genes.
The model file names no subsystems; reactions are grouped by the subsystem or pathway that their identifiers have in BiGG, VMH, KEGG or MetaCyc, so a group may be only a fragment of its pathway.

reaction | equation | compartment | EC | gene rule | PMID
ATP:pantothenate 4'-phosphotransferase | PAN + ATP <=> ADP + 4-phosphopantothenate | cytosol | 2.7.1.33 | peg_463 | -
(R)-4'-Phosphopantothenate:L-cysteine ligase | ATP + L-Cysteine + 4-phosphopantothenate => (R)-4'-Phosphopantothenoyl-L-cysteine + AMP + PPi | cytosol | 6.3.2.5, 6.3.2.51 | peg_5301 | -
N-[(R)-4'-Phosphopantothenoyl]-L-cysteine carboxy-lyase | H+ + (R)-4'-Phosphopantothenoyl-L-cysteine => CO2 + Phosphopantetheine | cytosol | 4.1.1.36 | peg_5301 | -
[Acyl-carrier-protein] 4'-pantetheine-phosphohydrolase | H2O + ACP <=> Phosphopantetheine + apo-ACP | cytosol | 3.1.4.14 | peg_4438 | -
ATP:pantetheine-4'-phosphate adenylyltransferase | ATP + Phosphopantetheine <=> PPi + Dephospho-CoA | cytosol | 2.7.7.3 | peg_5141 | -
ATP:dephospho-CoA 3'-phosphotransferase | ATP + Dephospho-CoA => CoA + ADP | cytosol | 2.7.1.24 | peg_672 | -
CoA:apo-[acyl-carrier-protein] pantetheinephosphotransferase | CoA + apo-ACP <=> Adenosine 3-5-bisphosphate + ACP | cytosol | 2.7.8.-, 2.7.8.7 | peg_4205 | -
phosphopantothenate-cysteine ligase | CTP + L-Cysteine + 4-phosphopantothenate => CMP + (R)-4'-Phosphopantothenoyl-L-cysteine + PPi | cytosol | 6.3.2.5 | peg_5301 | -
2,3-Dihydroxy-3-methylbutanoate:NADP+ oxidoreductase (isomerizing) | NADPH + ALCTT + H+ <=> 2,3-Dihydroxy-isovalerate + NADP | cytosol | 1.1.1.86 | peg_4646 | -
2,3-Dihydroxy-3-methylbutanoate hydro-lyase | 2,3-Dihydroxy-isovalerate => 3-Methyl-2-oxobutanoate + H2O | cytosol | 4.2.1.9 | peg_5146 | -
5,10-Methylenetetrahydrofolate:3-methyl-2-oxobutanoate | 3-Methyl-2-oxobutanoate + H2O + 5-10-Methylenetetrahydrofolate <=> Tetrahydrofolate + 2-Dehydropantoate | cytosol | 2.1.2.11 | peg_1819 or peg_4668 | -
(R)-Pantoate:NADP+ 2-oxidoreductase | Pantoate + NADP <=> NADPH + H+ + 2-Dehydropantoate | cytosol | 1.1.1.169 | peg_4468 or peg_4646 or peg_1913 | -

Genes: peg_4438, peg_4205, peg_1819, peg_4668, peg_463, peg_5301, peg_672, peg_5141, peg_4646, peg_5146, peg_4468, peg_1913